# De Novo Triacylglycerol Biosynthesis TG(18:1(11Z)/16:1(9Z)/22:2(13Z,16Z)) (SMP0154816)

Organism: Bos taurus
Category: Metabolite Pathway / Metabolic
Propagated by homology from SMP0021804

## Reactions among these elements
1. Dihydroxyacetone phosphate + NADH => Glycerol 3-phosphate + NAD; enzyme: Glycerol-3-phosphate dehydrogenase [NAD(+)], cytoplasmic (GPD1)
2. cis-Vaccenoyl-CoA + Glycerol 3-phosphate => Coenzyme A + LysoPA(18:1(11Z)/0:0); enzyme: Glycerol-3-phosphate acyltransferase (GNPAT), glycerol-3-phosphate acyltransferase
3. LysoPA(18:1(11Z)/0:0) + Palmitoleyl-CoA => Coenzyme A + PA(18:1(11Z)/16:1(9Z)); enzyme: 1-Acyl-sn-glycerol-3-phosphate acyltransferase
4. PA(18:1(11Z)/16:1(9Z)) + Water => DG(18:1(11Z)/16:1(9Z)/0:0) + Phosphate; enzyme: Phosphatidate phosphatase
5. DG(18:1(11Z)/16:1(9Z)/0:0) + Docosadienoyl-CoA => TG(18:1(11Z)/16:1(9Z)/22:2(13Z,16Z)) + Coenzyme A; enzyme: Diacylglycerol O-acyltransferase

## Proteins
Glycerol-3-phosphate dehydrogenase [NAD(+)], cytoplasmic (GPD1, Q5EA88)

## Metabolites
cis-Vaccenoyl-CoA; Coenzyme A; DG(18:1(11Z)/16:1(9Z)/0:0); Dihydroxyacetone phosphate; Docosadienoyl-CoA; Glycerol 3-phosphate; Hydrogen Ion; LysoPA(18:1(11Z)/0:0); NAD; NADH; PA(18:1(11Z)/16:1(9Z)); Palmitoleyl-CoA; Phosphate; TG(18:1(11Z)/16:1(9Z)/22:2(13Z,16Z)); Water

## Description
A triglyceride (TG, triacylglycerol, TAG, or triacylglyceride) is an ester derived from glycerol and three fatty acids. Triglycerides are the main constituents of body fat in humans and other animals, as well as vegetable fat. They are also present in the blood to enable the bidirectional transference of adipose fat and blood glucose from the liver, and are a major component of human skin oils. (Wikipedia) De novo biosynthesis of triglycerides is also known as the phosphatidic acid pathway, and it is mainly associated with the liver and adipose tissue. All membrane-localized enzymes are coloured dark green in the image. First, dihydroxyacetone phosphate (or glycerone phosphate) from glycolysis is used by the cytosolic enzyme glycerol-3-phosphate dehydrogenase [NAD(+)] to synthesize sn-glycerol 3-phosphate. Second, the mitochondrial outer membrane enzyme glycerol-3-phosphate acyltransferase esterifies an acyl-group to the sn-1 position of sn-glycerol 3-phosphate to form 1-acyl-sn-glycerol 3-phosphate (lysophosphatidic acid or LPA). The next three steps are localized to the endoplasmic reticulum membrane. The enzyme 1-acyl-sn-glycerol-3-phosphate acyltransferase converts LPA into phosphatidic acid (1,2-diacyl-sn-glycerol 3-phosphate) by esterifying an acyl-group to the sn-2 position of the glycerol backbone. Next, magnesium-dependent phosphatidate phosphatase catalyzes the conversion of phosphatidic acid into diacylglycerol. Last, the enzyme diacylglycerol O-acyltransferase synthesizes triacylglycerol from diacylglycerol and a fatty acyl-CoA.

## References
PMID 16305752, PMID 16276094, PMID 11860120, PMID 19393038, PMID 11827942, PMID 12077321